peptidoglycan biosynthesis II (staphylococci) in Streptococcus parasanguinis ATCC 15912
Subsystem of Generated by homology with MetaCyc database (JunGeng/Microbiota-D3), a genome-scale metabolic model of Streptococcus parasanguinis ATCC 15912. It holds 4 reactions and 9 genes.

- UDP-N-acetyl-alpha-D-muramoyl-L-alanyl-gamma-D-glutamyl-L-lysyl-D-alanyl-D-alanine + di-trans,octa-cis-undecaprenyl phosphate <-> undecaprenyl-diphospho-N-acetylmuramoyl-L-alanyl-gamma-D-glutamyl-L-lysyl- D-alanyl-D-alanine + UMP in the system. UDP-N-acetylmuramoyl-L-alanyl-D-glutamyl-meso-2,6-diaminopimelyl-D-alanyl-D-alanine:di-trans,poly-cis-undecaprenyl phosphate phospho-N-acetylmuramoyl-pentapeptide-transferase (EC 2.7.8.13), encoded by mraY [WP_013904745.1].
- undecaprenyl-diphospho-N-acetylmuramoyl-L-alanyl-gamma-D-glutamyl-L-lysyl- D-alanyl-D-alanine + UDP-N-acetyl-alpha-D-glucosamine -> ditrans,octacis-undecaprenyldiphospho-N-acetyl-(N-acetyl-beta-D-glucosaminyl)muramoyl-L-alanyl-gamma-D-glutamyl-L-lysyl-D-alanyl-D-alanine + H+ + UDP in the system. UDP-N-acetylglucosamine--N-acetylmuramyl-(pentapeptide) pyrophosphoryl-undecaprenol N-acetylglucosamine transferase (EC 2.4.1.227), encoded by HMPREF0833_RS00350 [WP_013903211.1].
- 2 ditrans,octacis-undecaprenyldiphospho-N-acetyl-(N-acetylglucosaminyl)muramoyl-L-alanyl-gamma-D-isoglutaminyl-L-lysyl-(glycyl)5-D-alanyl-D-alanine -> a peptidoglycan dimer (S. aureus) + H+ + di-trans,octa-cis-undecaprenyl diphosphate in the system. peptidoglycan glycosyltransferase (EC 2.4.1.129), encoded by pbp2a [WP_013904291.1] or WP_013904478.1 or pbp1a [WP_013904753.1].
- 2 a peptidoglycan dimer (S. aureus) -> a peptidoglycan with D,D cross-link (S. aureus) + D-alanine in the system. peptidoglycan DD transpeptidase (EC 3.4.16.4), encoded by pbp2b [WP_013903286.1] or HMPREF0833_RS00990 [WP_013903302.1] or pbp2a [WP_013904291.1] or WP_013904478.1 or HMPREF0833_RS08620 [WP_013904538.1] or pbp2x [WP_013904744.1] or pbp1a [WP_013904753.1].

Genes: HMPREF0833_RS00350, mraY, pbp2a, WP_013904478.1, pbp1a, pbp2b, HMPREF0833_RS00990, HMPREF0833_RS08620, pbp2x